Transport in an organism or community that the file does not name (part 49 of 103)
Subsystem of modelKMX_galactosidase (edkerk/pcSecYeastSpecies), a genome-scale metabolic model of an organism or community that the file does not name. It holds 21473 reactions and 269 genes.
The model file names no subsystems; reactions are grouped by the subsystem or pathway that their identifiers have in BiGG, VMH, KEGG or MetaCyc, so a group may be only a fragment of its pathway.

reaction | equation | compartment | EC | gene rule | PMID
r_1262_1_complex_formation | KLMA_20471_folding [cell envelope] → r 1262 1 complex [cytoplasm] | several | - | - | -
r_1264_1_complex_formation | KLMA_20471_folding [cell envelope] → r 1264 1 complex [cytoplasm] | several | - | - | -
r_1266_1_complex_formation | KLMA_20471_folding [cell envelope] → r 1266 1 complex [cytoplasm] | several | - | - | -
r_1268_1_complex_formation | KLMA_20471_folding [cell envelope] → r 1268 1 complex [cytoplasm] | several | - | - | -
r_1270_1_complex_formation | KLMA_20471_folding [cell envelope] → r 1270 1 complex [cytoplasm] | several | - | - | -
r_1272_1_complex_formation | KLMA_20471_folding [cell envelope] → r 1272 1 complex [cytoplasm] | several | - | - | -
r_1274_1_complex_formation | KLMA_20471_folding [cell envelope] → r 1274 1 complex [cytoplasm] | several | - | - | -
r_1282_1_complex_formation | KLMA_20471_folding [cell envelope] → r 1282 1 complex [cytoplasm] | several | - | - | -
r_1284_1_complex_formation | KLMA_20471_folding [cell envelope] → r 1284 1 complex [cytoplasm] | several | - | - | -
r_1294_1_complex_formation | KLMA_20471_folding [cell envelope] → r 1294 1 complex [cytoplasm] | several | - | - | -
r_1303_1_complex_formation | KLMA_20471_folding [cell envelope] → r 1303 1 complex [cytoplasm] | several | - | - | -
r_1305_1_complex_formation | KLMA_20471_folding [cell envelope] → r 1305 1 complex [cytoplasm] | several | - | - | -
Importing KLMA_20484 into m | KLMA 20484 peptide [cytoplasm] → KLMA 20484 peptide [mitochondrion] | several | - | - | -
export KLMA_20484 subunit from m | KLMA 20484 subunit [mitochondrion] → KLMA 20484 subunit [cytoplasm] | several | - | - | -
KLMA_20485 Signal peptidase | H2O [cytoplasm] + KLMA 20485 translocate 3 [cytoplasm] → KLMA_20485 [endoplasmic reticulum] + KLMA_20485_sp [endoplasmic reticulum] | several | - | - | -
KLMA_20485_export sp to cytosol | KLMA_20485_sp [endoplasmic reticulum] → KLMA 20485 sp [cytoplasm] | several | - | - | -
KLMA_20485_M9_Survaliancecplx formation of misfoled protein_Yos9p_Hrd1p_Hrd3p | 8 Ubiquitin for Transfer [cytoplasm] + KLMA_20485_M9_misf_G5 [endoplasmic reticulum] → 8 Ubiquitin [cytoplasm] + KLMA 20485 M9 misf G6 [cytoplasm] | several | - | - | -
KLMA 20485 M9 ERAD sec Dsk2p Rad23p Png1p Uba1p complex | KLMA 20485 M9 misf G6 [cytoplasm] → 2 N-acetyl-alpha-D-glucosamine 1-phosphate [cytoplasm] + 7 D-mannose [endoplasmic reticulum] + KLMA 20485 misfolding [cytoplasm] | several | - | - | -
KLMA 20485 M8 GNG G4 mature LDSV Arf1p Sec3p Sec5p Sec6p Sec8p Sec10p Sec15p Exo70p Exo84p Sec4p Chc1p Clc1p | H2O [cytoplasm] + GTP [cytoplasm] + KLMA 20485 M8 GNG G4 mature[Golgi] [Golgi] → H+ [cytoplasm] + phosphate [cytoplasm] + GDP [cytoplasm] + KLMA_20485_folding [cell envelope] | several | - | - | -
r_1405_7_fwd_complex_formation | KLMA_20485_folding [cell envelope] → r 1405 7 fwd complex [cytoplasm] | several | - | - | -
r_1405_7_rvs_complex_formation | KLMA_20485_folding [cell envelope] → r 1405 7 rvs complex [cytoplasm] | several | - | - | -
r_1407_7_fwd_complex_formation | KLMA_20485_folding [cell envelope] → r 1407 7 fwd complex [cytoplasm] | several | - | - | -
r_1407_7_rvs_complex_formation | KLMA_20485_folding [cell envelope] → r 1407 7 rvs complex [cytoplasm] | several | - | - | -
r_1408_6_fwd_complex_formation | KLMA_20485_folding [cell envelope] → r 1408 6 fwd complex [cytoplasm] | several | - | - | -
r_1408_6_rvs_complex_formation | KLMA_20485_folding [cell envelope] → r 1408 6 rvs complex [cytoplasm] | several | - | - | -
r_1409_7_fwd_complex_formation | KLMA_20485_folding [cell envelope] → r 1409 7 fwd complex [cytoplasm] | several | - | - | -
r_1409_7_rvs_complex_formation | KLMA_20485_folding [cell envelope] → r 1409 7 rvs complex [cytoplasm] | several | - | - | -
r_1410_4_fwd_complex_formation | KLMA_20485_folding [cell envelope] → r 1410 4 fwd complex [cytoplasm] | several | - | - | -
r_1410_4_rvs_complex_formation | KLMA_20485_folding [cell envelope] → r 1410 4 rvs complex [cytoplasm] | several | - | - | -
r_1411_4_fwd_complex_formation | KLMA_20485_folding [cell envelope] → r 1411 4 fwd complex [cytoplasm] | several | - | - | -
r_1411_4_rvs_complex_formation | KLMA_20485_folding [cell envelope] → r 1411 4 rvs complex [cytoplasm] | several | - | - | -
r_1412_6_fwd_complex_formation | KLMA_20485_folding [cell envelope] → r 1412 6 fwd complex [cytoplasm] | several | - | - | -
r_1412_6_rvs_complex_formation | KLMA_20485_folding [cell envelope] → r 1412 6 rvs complex [cytoplasm] | several | - | - | -
r_1413_6_fwd_complex_formation | KLMA_20485_folding [cell envelope] → r 1413 6 fwd complex [cytoplasm] | several | - | - | -
r_1413_6_rvs_complex_formation | KLMA_20485_folding [cell envelope] → r 1413 6 rvs complex [cytoplasm] | several | - | - | -
r_1418_9_fwd_complex_formation | KLMA_20485_folding [cell envelope] → r 1418 9 fwd complex [cytoplasm] | several | - | - | -
r_1418_9_rvs_complex_formation | KLMA_20485_folding [cell envelope] → r 1418 9 rvs complex [cytoplasm] | several | - | - | -
r_1419_7_fwd_complex_formation | KLMA_20485_folding [cell envelope] → r 1419 7 fwd complex [cytoplasm] | several | - | - | -
r_1419_7_rvs_complex_formation | KLMA_20485_folding [cell envelope] → r 1419 7 rvs complex [cytoplasm] | several | - | - | -
r_1424_9_fwd_complex_formation | KLMA_20485_folding [cell envelope] → r 1424 9 fwd complex [cytoplasm] | several | - | - | -
r_1424_9_rvs_complex_formation | KLMA_20485_folding [cell envelope] → r 1424 9 rvs complex [cytoplasm] | several | - | - | -
r_1425_15_fwd_complex_formation | KLMA_20485_folding [cell envelope] → r 1425 15 fwd complex [cytoplasm] | several | - | - | -
r_1425_15_rvs_complex_formation | KLMA_20485_folding [cell envelope] → r 1425 15 rvs complex [cytoplasm] | several | - | - | -
r_1429_6_fwd_complex_formation | KLMA_20485_folding [cell envelope] → r 1429 6 fwd complex [cytoplasm] | several | - | - | -
r_1429_6_rvs_complex_formation | KLMA_20485_folding [cell envelope] → r 1429 6 rvs complex [cytoplasm] | several | - | - | -
r_1430_7_fwd_complex_formation | KLMA_20485_folding [cell envelope] → r 1430 7 fwd complex [cytoplasm] | several | - | - | -
r_1430_7_rvs_complex_formation | KLMA_20485_folding [cell envelope] → r 1430 7 rvs complex [cytoplasm] | several | - | - | -
r_1431_7_fwd_complex_formation | KLMA_20485_folding [cell envelope] → r 1431 7 fwd complex [cytoplasm] | several | - | - | -
r_1431_7_rvs_complex_formation | KLMA_20485_folding [cell envelope] → r 1431 7 rvs complex [cytoplasm] | several | - | - | -
r_1433_6_fwd_complex_formation | KLMA_20485_folding [cell envelope] → r 1433 6 fwd complex [cytoplasm] | several | - | - | -
r_1433_6_rvs_complex_formation | KLMA_20485_folding [cell envelope] → r 1433 6 rvs complex [cytoplasm] | several | - | - | -
r_1437_6_fwd_complex_formation | KLMA_20485_folding [cell envelope] → r 1437 6 fwd complex [cytoplasm] | several | - | - | -
r_1437_6_rvs_complex_formation | KLMA_20485_folding [cell envelope] → r 1437 6 rvs complex [cytoplasm] | several | - | - | -
r_1442_7_fwd_complex_formation | KLMA_20485_folding [cell envelope] → r 1442 7 fwd complex [cytoplasm] | several | - | - | -
r_1442_7_rvs_complex_formation | KLMA_20485_folding [cell envelope] → r 1442 7 rvs complex [cytoplasm] | several | - | - | -
r_1444_6_fwd_complex_formation | KLMA_20485_folding [cell envelope] → r 1444 6 fwd complex [cytoplasm] | several | - | - | -
r_1444_6_rvs_complex_formation | KLMA_20485_folding [cell envelope] → r 1444 6 rvs complex [cytoplasm] | several | - | - | -
r_1445_6_fwd_complex_formation | KLMA_20485_folding [cell envelope] → r 1445 6 fwd complex [cytoplasm] | several | - | - | -
r_1445_6_rvs_complex_formation | KLMA_20485_folding [cell envelope] → r 1445 6 rvs complex [cytoplasm] | several | - | - | -
r_1446_2_fwd_complex_formation | KLMA_20485_folding [cell envelope] → r 1446 2 fwd complex [cytoplasm] | several | - | - | -
r_1446_2_rvs_complex_formation | KLMA_20485_folding [cell envelope] → r 1446 2 rvs complex [cytoplasm] | several | - | - | -
r_1448_6_fwd_complex_formation | KLMA_20485_folding [cell envelope] → r 1448 6 fwd complex [cytoplasm] | several | - | - | -
r_1448_6_rvs_complex_formation | KLMA_20485_folding [cell envelope] → r 1448 6 rvs complex [cytoplasm] | several | - | - | -
r_1449_7_fwd_complex_formation | KLMA_20485_folding [cell envelope] → r 1449 7 fwd complex [cytoplasm] | several | - | - | -
r_1449_7_rvs_complex_formation | KLMA_20485_folding [cell envelope] → r 1449 7 rvs complex [cytoplasm] | several | - | - | -
r_1452_17_fwd_complex_formation | KLMA_20485_folding [cell envelope] → r 1452 17 fwd complex [cytoplasm] | several | - | - | -
r_1452_17_rvs_complex_formation | KLMA_20485_folding [cell envelope] → r 1452 17 rvs complex [cytoplasm] | several | - | - | -
r_1455_13_fwd_complex_formation | KLMA_20485_folding [cell envelope] → r 1455 13 fwd complex [cytoplasm] | several | - | - | -
r_1455_13_rvs_complex_formation | KLMA_20485_folding [cell envelope] → r 1455 13 rvs complex [cytoplasm] | several | - | - | -
KLMA_20490 Signal peptidase | H2O [cytoplasm] + KLMA 20490 translocate 3 [cytoplasm] → KLMA_20490 [endoplasmic reticulum] + KLMA_20490_sp [endoplasmic reticulum] | several | - | - | -
KLMA_20490_ERNG_NG_OSTC_complex ER N-glycosylation | Glucose(3)Mannose(9)GlucoseNAc(2)-PP-dolichol [endoplasmic reticulum] + KLMA_20490 [endoplasmic reticulum] → dolichyl phosphate[endoplasmic reticulum] + KLMA_20490_G3M9 [endoplasmic reticulum] | several | - | - | -
KLMA_20490_export sp to cytosol | KLMA_20490_sp [endoplasmic reticulum] → KLMA 20490 sp [cytoplasm] | several | - | - | -
KLMA_20490_M9_Survaliancecplx formation of misfoled protein_Yos9p_Hrd1p_Hrd3p | 8 Ubiquitin for Transfer [cytoplasm] + KLMA_20490_M9_misf_G5 [endoplasmic reticulum] → 8 Ubiquitin [cytoplasm] + KLMA 20490 M9 misf G6 [cytoplasm] | several | - | - | -
KLMA 20490 M9 ERAD sec Dsk2p Rad23p Png1p Uba1p complex | KLMA 20490 M9 misf G6 [cytoplasm] → 2 N-acetyl-alpha-D-glucosamine 1-phosphate [cytoplasm] + 7 D-mannose [endoplasmic reticulum] + KLMA 20490 misfolding [cytoplasm] | several | - | - | -
KLMA 20490 M8 GNG G4 mature LDSV Arf1p Sec3p Sec5p Sec6p Sec8p Sec10p Sec15p Exo70p Exo84p Sec4p Chc1p Clc1p | H2O [cytoplasm] + GTP [cytoplasm] + KLMA 20490 M8 GNG G4 mature[Golgi] [Golgi] → H+ [cytoplasm] + phosphate [cytoplasm] + GDP [cytoplasm] + KLMA_20490_folding [cell envelope] | several | - | - | -
r_1320_6_complex_formation | KLMA_20490_folding [cell envelope] → r 1320 6 complex [cytoplasm] | several | - | - | -
r_1329_6_complex_formation | KLMA_20490_folding [cell envelope] → r 1329 6 complex [cytoplasm] | several | - | - | -
r_1351_6_complex_formation | KLMA_20490_folding [cell envelope] → r 1351 6 complex [cytoplasm] | several | - | - | -
r_1386_6_complex_formation | KLMA_20490_folding [cell envelope] → r 1386 6 complex [cytoplasm] | several | - | - | -
r_1387_6_complex_formation | KLMA_20490_folding [cell envelope] → r 1387 6 complex [cytoplasm] | several | - | - | -
KLMA_20505_Post_translation_PSTA_sec_BIP_NEFS_complex | 26 ATP [cytoplasm] + 26 H2O [cytoplasm] + KLMA 20505 translocate 3 [cytoplasm] → 26 H+ [cytoplasm] + 26 ADP [cytoplasm] + 26 phosphate [cytoplasm] + KLMA_20505 [endoplasmic reticulum] | several | - | - | -
KLMA_20505_Survaliancecplx formation of misfoled protein_Yos9p_Hrd1p_Hrd3p | 8 Ubiquitin for Transfer [cytoplasm] + KLMA_20505_misf_G5 [endoplasmic reticulum] → 8 Ubiquitin [cytoplasm] + KLMA 20505 misf G6 [cytoplasm] | several | - | - | -
KLMA 20505 mature LDSV Arf1p Sec3p Sec5p Sec6p Sec8p Sec10p Sec15p Exo70p Exo84p Sec4p Chc1p Clc1p | H2O [cytoplasm] + GTP [cytoplasm] + KLMA 20505 mature[Golgi] [Golgi] → H+ [cytoplasm] + phosphate [cytoplasm] + GDP [cytoplasm] + KLMA_20505_folding [cell envelope] | several | - | - | -
r_1708_3_fwd_complex_formation | KLMA_20505_folding [cell envelope] → r 1708 3 fwd complex [cytoplasm] | several | - | - | -
r_1708_3_rvs_complex_formation | KLMA_20505_folding [cell envelope] → r 1708 3 rvs complex [cytoplasm] | several | - | - | -
KLMA_20544_Post_translation_PSTA_sec_BIP_NEFS_complex | 15 ATP [cytoplasm] + 15 H2O [cytoplasm] + KLMA 20544 translocate 3 [cytoplasm] → 15 H+ [cytoplasm] + 15 ADP [cytoplasm] + 15 phosphate [cytoplasm] + KLMA_20544 [endoplasmic reticulum] | several | - | - | -
KLMA_20544_Survaliancecplx formation of misfoled protein_Yos9p_Hrd1p_Hrd3p | 8 Ubiquitin for Transfer [cytoplasm] + KLMA_20544_misf_G5 [endoplasmic reticulum] → 8 Ubiquitin [cytoplasm] + KLMA 20544 misf G6 [cytoplasm] | several | - | - | -
KLMA 20544 mature LDSV Arf1p Sec3p Sec5p Sec6p Sec8p Sec10p Sec15p Exo70p Exo84p Sec4p Chc1p Clc1p | H2O [cytoplasm] + GTP [cytoplasm] + KLMA 20544 mature[Golgi] [Golgi] → H+ [cytoplasm] + phosphate [cytoplasm] + GDP [cytoplasm] + KLMA_20544_folding [cell envelope] | several | - | - | -
r_1415_18_fwd_complex_formation | KLMA_20544_folding [cell envelope] → r 1415 18 fwd complex [cytoplasm] | several | - | - | -
r_1415_18_rvs_complex_formation | KLMA_20544_folding [cell envelope] → r 1415 18 rvs complex [cytoplasm] | several | - | - | -
r_1425_20_fwd_complex_formation | KLMA_20544_folding [cell envelope] → r 1425 20 fwd complex [cytoplasm] | several | - | - | -
r_1425_20_rvs_complex_formation | KLMA_20544_folding [cell envelope] → r 1425 20 rvs complex [cytoplasm] | several | - | - | -
r_1435_18_fwd_complex_formation | KLMA_20544_folding [cell envelope] → r 1435 18 fwd complex [cytoplasm] | several | - | - | -
r_1435_18_rvs_complex_formation | KLMA_20544_folding [cell envelope] → r 1435 18 rvs complex [cytoplasm] | several | - | - | -
r_1436_18_fwd_complex_formation | KLMA_20544_folding [cell envelope] → r 1436 18 fwd complex [cytoplasm] | several | - | - | -
r_1436_18_rvs_complex_formation | KLMA_20544_folding [cell envelope] → r 1436 18 rvs complex [cytoplasm] | several | - | - | -
r_1441_18_fwd_complex_formation | KLMA_20544_folding [cell envelope] → r 1441 18 fwd complex [cytoplasm] | several | - | - | -
r_1441_18_rvs_complex_formation | KLMA_20544_folding [cell envelope] → r 1441 18 rvs complex [cytoplasm] | several | - | - | -
r_1452_22_fwd_complex_formation | KLMA_20544_folding [cell envelope] → r 1452 22 fwd complex [cytoplasm] | several | - | - | -
r_1452_22_rvs_complex_formation | KLMA_20544_folding [cell envelope] → r 1452 22 rvs complex [cytoplasm] | several | - | - | -
r_1453_20_fwd_complex_formation | KLMA_20544_folding [cell envelope] → r 1453 20 fwd complex [cytoplasm] | several | - | - | -
r_1453_20_rvs_complex_formation | KLMA_20544_folding [cell envelope] → r 1453 20 rvs complex [cytoplasm] | several | - | - | -
r_1455_18_fwd_complex_formation | KLMA_20544_folding [cell envelope] → r 1455 18 fwd complex [cytoplasm] | several | - | - | -
r_1455_18_rvs_complex_formation | KLMA_20544_folding [cell envelope] → r 1455 18 rvs complex [cytoplasm] | several | - | - | -
r_1457_16_fwd_complex_formation | KLMA_20544_folding [cell envelope] → r 1457 16 fwd complex [cytoplasm] | several | - | - | -
r_1457_16_rvs_complex_formation | KLMA_20544_folding [cell envelope] → r 1457 16 rvs complex [cytoplasm] | several | - | - | -
r_1458_21_fwd_complex_formation | KLMA_20544_folding [cell envelope] → r 1458 21 fwd complex [cytoplasm] | several | - | - | -
r_1458_21_rvs_complex_formation | KLMA_20544_folding [cell envelope] → r 1458 21 rvs complex [cytoplasm] | several | - | - | -
r_1459_21_fwd_complex_formation | KLMA_20544_folding [cell envelope] → r 1459 21 fwd complex [cytoplasm] | several | - | - | -
r_1459_21_rvs_complex_formation | KLMA_20544_folding [cell envelope] → r 1459 21 rvs complex [cytoplasm] | several | - | - | -
r_1460_26_fwd_complex_formation | KLMA_20544_folding [cell envelope] → r 1460 26 fwd complex [cytoplasm] | several | - | - | -
r_1460_26_rvs_complex_formation | KLMA_20544_folding [cell envelope] → r 1460 26 rvs complex [cytoplasm] | several | - | - | -
r_1464_27_fwd_complex_formation | KLMA_20544_folding [cell envelope] → r 1464 27 fwd complex [cytoplasm] | several | - | - | -
r_1464_27_rvs_complex_formation | KLMA_20544_folding [cell envelope] → r 1464 27 rvs complex [cytoplasm] | several | - | - | -
r_1465_20_fwd_complex_formation | KLMA_20544_folding [cell envelope] → r 1465 20 fwd complex [cytoplasm] | several | - | - | -
r_1465_20_rvs_complex_formation | KLMA_20544_folding [cell envelope] → r 1465 20 rvs complex [cytoplasm] | several | - | - | -
r_1467_19_fwd_complex_formation | KLMA_20544_folding [cell envelope] → r 1467 19 fwd complex [cytoplasm] | several | - | - | -
r_1467_19_rvs_complex_formation | KLMA_20544_folding [cell envelope] → r 1467 19 rvs complex [cytoplasm] | several | - | - | -
r_1468_20_fwd_complex_formation | KLMA_20544_folding [cell envelope] → r 1468 20 fwd complex [cytoplasm] | several | - | - | -
r_1468_20_rvs_complex_formation | KLMA_20544_folding [cell envelope] → r 1468 20 rvs complex [cytoplasm] | several | - | - | -
r_1469_20_fwd_complex_formation | KLMA_20544_folding [cell envelope] → r 1469 20 fwd complex [cytoplasm] | several | - | - | -
r_1469_20_rvs_complex_formation | KLMA_20544_folding [cell envelope] → r 1469 20 rvs complex [cytoplasm] | several | - | - | -
r_1471_21_fwd_complex_formation | KLMA_20544_folding [cell envelope] → r 1471 21 fwd complex [cytoplasm] | several | - | - | -
r_1471_21_rvs_complex_formation | KLMA_20544_folding [cell envelope] → r 1471 21 rvs complex [cytoplasm] | several | - | - | -
r_1472_21_fwd_complex_formation | KLMA_20544_folding [cell envelope] → r 1472 21 fwd complex [cytoplasm] | several | - | - | -
r_1472_21_rvs_complex_formation | KLMA_20544_folding [cell envelope] → r 1472 21 rvs complex [cytoplasm] | several | - | - | -
r_1473_21_fwd_complex_formation | KLMA_20544_folding [cell envelope] → r 1473 21 fwd complex [cytoplasm] | several | - | - | -
r_1473_21_rvs_complex_formation | KLMA_20544_folding [cell envelope] → r 1473 21 rvs complex [cytoplasm] | several | - | - | -
r_1474_21_fwd_complex_formation | KLMA_20544_folding [cell envelope] → r 1474 21 fwd complex [cytoplasm] | several | - | - | -
r_1474_21_rvs_complex_formation | KLMA_20544_folding [cell envelope] → r 1474 21 rvs complex [cytoplasm] | several | - | - | -
r_1475_20_fwd_complex_formation | KLMA_20544_folding [cell envelope] → r 1475 20 fwd complex [cytoplasm] | several | - | - | -
r_1475_20_rvs_complex_formation | KLMA_20544_folding [cell envelope] → r 1475 20 rvs complex [cytoplasm] | several | - | - | -
r_1478_24_fwd_complex_formation | KLMA_20544_folding [cell envelope] → r 1478 24 fwd complex [cytoplasm] | several | - | - | -
r_1478_24_rvs_complex_formation | KLMA_20544_folding [cell envelope] → r 1478 24 rvs complex [cytoplasm] | several | - | - | -
r_1479_18_fwd_complex_formation | KLMA_20544_folding [cell envelope] → r 1479 18 fwd complex [cytoplasm] | several | - | - | -
r_1479_18_rvs_complex_formation | KLMA_20544_folding [cell envelope] → r 1479 18 rvs complex [cytoplasm] | several | - | - | -
r_1487_3_fwd_complex_formation | KLMA_20544_folding [cell envelope] → r 1487 3 fwd complex [cytoplasm] | several | - | - | -
r_1487_3_rvs_complex_formation | KLMA_20544_folding [cell envelope] → r 1487 3 rvs complex [cytoplasm] | several | - | - | -
KLMA_20551 Signal peptidase | H2O [cytoplasm] + KLMA 20551 translocate 3 [cytoplasm] → KLMA_20551 [endoplasmic reticulum] + KLMA_20551_sp [endoplasmic reticulum] | several | - | - | -
KLMA_20551_ERNG_NG_OSTC_complex ER N-glycosylation | Glucose(3)Mannose(9)GlucoseNAc(2)-PP-dolichol [endoplasmic reticulum] + KLMA_20551 [endoplasmic reticulum] → dolichyl phosphate[endoplasmic reticulum] + KLMA_20551_G3M9 [endoplasmic reticulum] | several | - | - | -
KLMA_20551_export sp to cytosol | KLMA_20551_sp [endoplasmic reticulum] → KLMA 20551 sp [cytoplasm] | several | - | - | -
KLMA 20551 M9 ERADM sec Sbh1p Sss1p Ssh1p Cdc48p Ubx2p Ufd1p Npl4p complex | 8 Ubiquitin for Transfer [cytoplasm] + KLMA_20551_M9_misf_G5 [endoplasmic reticulum] → 8 Ubiquitin [cytoplasm] + KLMA 20551 M9 misf G6 [cytoplasm] | several | - | - | -
KLMA 20551 M9 ERAD sec Dsk2p Rad23p Png1p Uba1p complex | KLMA 20551 M9 misf G6 [cytoplasm] → 2 N-acetyl-alpha-D-glucosamine 1-phosphate [cytoplasm] + 7 D-mannose [endoplasmic reticulum] + KLMA 20551 misfolding [cytoplasm] | several | - | - | -
KLMA 20551 M8 GNG G4 mature GLER COPI formation Arf1p Gea1p Gea2p Rer1p Erd2p Cop1p Sec26p Sec27p Sec21p Ret2p Sec28p Ret3p | 2 H2O [cytoplasm] + 2 GTP [cytoplasm] + KLMA 20551 M8 GNG G4 mature[Golgi] [Golgi] → 2 H+ [cytoplasm] + 2 phosphate [cytoplasm] + 2 GDP [cytoplasm] + KLMA 20551 M8 GNG G4 mature COPI G1 [cytoplasm] | several | - | - | -
KLMA 20551 M8 GNG G4 mature GLER COPI uncoating and fission Rer1p Ret2p Cop1p Sec27p Sec21p Bet1p | KLMA 20551 M8 GNG G4 mature COPI G1 [cytoplasm] → KLMA_20551_mature [endoplasmic reticulum] | several | - | - | -
Importing KLMA_20559 into m | KLMA 20559 peptide [cytoplasm] → KLMA 20559 peptide [mitochondrion] | several | - | - | -
export KLMA_20559 subunit from m | KLMA 20559 subunit [mitochondrion] → KLMA 20559 subunit [cytoplasm] | several | - | - | -
Importing KLMA_20568 into m | KLMA 20568 peptide [cytoplasm] → KLMA 20568 peptide [mitochondrion] | several | - | - | -
export KLMA_20568 subunit from m | KLMA 20568 subunit [mitochondrion] → KLMA 20568 subunit [cytoplasm] | several | - | - | -
Importing KLMA_20575 into m | KLMA 20575 peptide [cytoplasm] → KLMA 20575 peptide [mitochondrion] | several | - | - | -
export KLMA_20575 subunit from m | KLMA 20575 subunit [mitochondrion] → KLMA 20575 subunit [cytoplasm] | several | - | - | -
KLMA_20580_Post_translation_PSTA_sec_BIP_NEFS_complex | 15 ATP [cytoplasm] + 15 H2O [cytoplasm] + KLMA 20580 translocate 3 [cytoplasm] → 15 H+ [cytoplasm] + 15 ADP [cytoplasm] + 15 phosphate [cytoplasm] + KLMA_20580 [endoplasmic reticulum] | several | - | - | -
KLMA_20580_Survaliancecplx formation of misfoled protein_Yos9p_Hrd1p_Hrd3p | 8 Ubiquitin for Transfer [cytoplasm] + KLMA_20580_misf_G5 [endoplasmic reticulum] → 8 Ubiquitin [cytoplasm] + KLMA 20580 misf G6 [cytoplasm] | several | - | - | -
KLMA 20580 mature LDSV Arf1p Sec3p Sec5p Sec6p Sec8p Sec10p Sec15p Exo70p Exo84p Sec4p Chc1p Clc1p | H2O [cytoplasm] + GTP [cytoplasm] + KLMA 20580 mature[Golgi] [Golgi] → H+ [cytoplasm] + phosphate [cytoplasm] + GDP [cytoplasm] + KLMA_20580_folding [cell envelope] | several | - | - | -
r_1321_12_fwd_complex_formation | KLMA_20580_folding [cell envelope] → r 1321 12 fwd complex [cytoplasm] | several | - | - | -
r_1321_12_rvs_complex_formation | KLMA_20580_folding [cell envelope] → r 1321 12 rvs complex [cytoplasm] | several | - | - | -
r_1323_12_fwd_complex_formation | KLMA_20580_folding [cell envelope] → r 1323 12 fwd complex [cytoplasm] | several | - | - | -
r_1323_12_rvs_complex_formation | KLMA_20580_folding [cell envelope] → r 1323 12 rvs complex [cytoplasm] | several | - | - | -
r_1324_12_fwd_complex_formation | KLMA_20580_folding [cell envelope] → r 1324 12 fwd complex [cytoplasm] | several | - | - | -
r_1324_12_rvs_complex_formation | KLMA_20580_folding [cell envelope] → r 1324 12 rvs complex [cytoplasm] | several | - | - | -
r_1326_10_fwd_complex_formation | KLMA_20580_folding [cell envelope] → r 1326 10 fwd complex [cytoplasm] | several | - | - | -
r_1326_10_rvs_complex_formation | KLMA_20580_folding [cell envelope] → r 1326 10 rvs complex [cytoplasm] | several | - | - | -
r_1331_12_fwd_complex_formation | KLMA_20580_folding [cell envelope] → r 1331 12 fwd complex [cytoplasm] | several | - | - | -
r_1331_12_rvs_complex_formation | KLMA_20580_folding [cell envelope] → r 1331 12 rvs complex [cytoplasm] | several | - | - | -
r_1334_12_fwd_complex_formation | KLMA_20580_folding [cell envelope] → r 1334 12 fwd complex [cytoplasm] | several | - | - | -
r_1334_12_rvs_complex_formation | KLMA_20580_folding [cell envelope] → r 1334 12 rvs complex [cytoplasm] | several | - | - | -
r_1335_12_fwd_complex_formation | KLMA_20580_folding [cell envelope] → r 1335 12 fwd complex [cytoplasm] | several | - | - | -
r_1335_12_rvs_complex_formation | KLMA_20580_folding [cell envelope] → r 1335 12 rvs complex [cytoplasm] | several | - | - | -
r_1336_12_fwd_complex_formation | KLMA_20580_folding [cell envelope] → r 1336 12 fwd complex [cytoplasm] | several | - | - | -
r_1336_12_rvs_complex_formation | KLMA_20580_folding [cell envelope] → r 1336 12 rvs complex [cytoplasm] | several | - | - | -
r_1337_12_fwd_complex_formation | KLMA_20580_folding [cell envelope] → r 1337 12 fwd complex [cytoplasm] | several | - | - | -
r_1337_12_rvs_complex_formation | KLMA_20580_folding [cell envelope] → r 1337 12 rvs complex [cytoplasm] | several | - | - | -
r_1338_12_fwd_complex_formation | KLMA_20580_folding [cell envelope] → r 1338 12 fwd complex [cytoplasm] | several | - | - | -
r_1338_12_rvs_complex_formation | KLMA_20580_folding [cell envelope] → r 1338 12 rvs complex [cytoplasm] | several | - | - | -
r_1339_12_fwd_complex_formation | KLMA_20580_folding [cell envelope] → r 1339 12 fwd complex [cytoplasm] | several | - | - | -
r_1339_12_rvs_complex_formation | KLMA_20580_folding [cell envelope] → r 1339 12 rvs complex [cytoplasm] | several | - | - | -
r_1343_12_fwd_complex_formation | KLMA_20580_folding [cell envelope] → r 1343 12 fwd complex [cytoplasm] | several | - | - | -
r_1343_12_rvs_complex_formation | KLMA_20580_folding [cell envelope] → r 1343 12 rvs complex [cytoplasm] | several | - | - | -
r_1344_12_fwd_complex_formation | KLMA_20580_folding [cell envelope] → r 1344 12 fwd complex [cytoplasm] | several | - | - | -
r_1344_12_rvs_complex_formation | KLMA_20580_folding [cell envelope] → r 1344 12 rvs complex [cytoplasm] | several | - | - | -
r_1350_12_fwd_complex_formation | KLMA_20580_folding [cell envelope] → r 1350 12 fwd complex [cytoplasm] | several | - | - | -
r_1350_12_rvs_complex_formation | KLMA_20580_folding [cell envelope] → r 1350 12 rvs complex [cytoplasm] | several | - | - | -
r_1355_12_fwd_complex_formation | KLMA_20580_folding [cell envelope] → r 1355 12 fwd complex [cytoplasm] | several | - | - | -
r_1355_12_rvs_complex_formation | KLMA_20580_folding [cell envelope] → r 1355 12 rvs complex [cytoplasm] | several | - | - | -
r_1380_11_fwd_complex_formation | KLMA_20580_folding [cell envelope] → r 1380 11 fwd complex [cytoplasm] | several | - | - | -
r_1380_11_rvs_complex_formation | KLMA_20580_folding [cell envelope] → r 1380 11 rvs complex [cytoplasm] | several | - | - | -
r_1381_11_fwd_complex_formation | KLMA_20580_folding [cell envelope] → r 1381 11 fwd complex [cytoplasm] | several | - | - | -
r_1381_11_rvs_complex_formation | KLMA_20580_folding [cell envelope] → r 1381 11 rvs complex [cytoplasm] | several | - | - | -
r_1382_13_fwd_complex_formation | KLMA_20580_folding [cell envelope] → r 1382 13 fwd complex [cytoplasm] | several | - | - | -
r_1382_13_rvs_complex_formation | KLMA_20580_folding [cell envelope] → r 1382 13 rvs complex [cytoplasm] | several | - | - | -
r_1390_12_fwd_complex_formation | KLMA_20580_folding [cell envelope] → r 1390 12 fwd complex [cytoplasm] | several | - | - | -
r_1390_12_rvs_complex_formation | KLMA_20580_folding [cell envelope] → r 1390 12 rvs complex [cytoplasm] | several | - | - | -
r_1392_11_fwd_complex_formation | KLMA_20580_folding [cell envelope] → r 1392 11 fwd complex [cytoplasm] | several | - | - | -
r_1392_11_rvs_complex_formation | KLMA_20580_folding [cell envelope] → r 1392 11 rvs complex [cytoplasm] | several | - | - | -
r_1395_10_fwd_complex_formation | KLMA_20580_folding [cell envelope] → r 1395 10 fwd complex [cytoplasm] | several | - | - | -
r_1395_10_rvs_complex_formation | KLMA_20580_folding [cell envelope] → r 1395 10 rvs complex [cytoplasm] | several | - | - | -
r_1398_12_fwd_complex_formation | KLMA_20580_folding [cell envelope] → r 1398 12 fwd complex [cytoplasm] | several | - | - | -
r_1398_12_rvs_complex_formation | KLMA_20580_folding [cell envelope] → r 1398 12 rvs complex [cytoplasm] | several | - | - | -
r_1421_fwd_complex_formation | KLMA_20580_folding [cell envelope] → r 1421 fwd complex [cytoplasm] | several | - | - | -
r_1421_rvs_complex_formation | KLMA_20580_folding [cell envelope] → r 1421 rvs complex [cytoplasm] | several | - | - | -
r_1426_11_fwd_complex_formation | KLMA_20580_folding [cell envelope] → r 1426 11 fwd complex [cytoplasm] | several | - | - | -
r_1426_11_rvs_complex_formation | KLMA_20580_folding [cell envelope] → r 1426 11 rvs complex [cytoplasm] | several | - | - | -
r_1434_11_fwd_complex_formation | KLMA_20580_folding [cell envelope] → r 1434 11 fwd complex [cytoplasm] | several | - | - | -
r_1434_11_rvs_complex_formation | KLMA_20580_folding [cell envelope] → r 1434 11 rvs complex [cytoplasm] | several | - | - | -
KLMA_20586_Post_translation_PSTA_sec_BIP_NEFS_complex | 8 ATP [cytoplasm] + 8 H2O [cytoplasm] + KLMA 20586 translocate 3 [cytoplasm] → 8 H+ [cytoplasm] + 8 ADP [cytoplasm] + 8 phosphate [cytoplasm] + KLMA_20586 [endoplasmic reticulum] | several | - | - | -
KLMA_20586_Survaliancecplx formation of misfoled protein_Yos9p_Hrd1p_Hrd3p | 8 Ubiquitin for Transfer [cytoplasm] + KLMA_20586_misf_G5 [endoplasmic reticulum] → 8 Ubiquitin [cytoplasm] + KLMA 20586 misf G6 [cytoplasm] | several | - | - | -
KLMA 20586 mature LDSV Arf1p Sec3p Sec5p Sec6p Sec8p Sec10p Sec15p Exo70p Exo84p Sec4p Chc1p Clc1p | H2O [cytoplasm] + GTP [cytoplasm] + KLMA 20586 mature[Golgi] [Golgi] → H+ [cytoplasm] + phosphate [cytoplasm] + GDP [cytoplasm] + KLMA_20586_folding [cell envelope] | several | - | - | -
r_1554_4_fwd_complex_formation | KLMA_20586_folding [cell envelope] → r 1554 4 fwd complex [cytoplasm] | several | - | - | -
r_1554_4_rvs_complex_formation | KLMA_20586_folding [cell envelope] → r 1554 4 rvs complex [cytoplasm] | several | - | - | -
r_1563_4_fwd_complex_formation | KLMA_20586_folding [cell envelope] → r 1563 4 fwd complex [cytoplasm] | several | - | - | -
r_1563_4_rvs_complex_formation | KLMA_20586_folding [cell envelope] → r 1563 4 rvs complex [cytoplasm] | several | - | - | -
KLMA_20587_Post_translation_PSTA_sec_BIP_NEFS_complex | 7 ATP [cytoplasm] + 7 H2O [cytoplasm] + KLMA 20587 translocate 3 [cytoplasm] → 7 H+ [cytoplasm] + 7 ADP [cytoplasm] + 7 phosphate [cytoplasm] + KLMA_20587 [endoplasmic reticulum] | several | - | - | -
KLMA_20587_Survaliancecplx formation of misfoled protein_Yos9p_Hrd1p_Hrd3p | 8 Ubiquitin for Transfer [cytoplasm] + KLMA_20587_misf_G5 [endoplasmic reticulum] → 8 Ubiquitin [cytoplasm] + KLMA 20587 misf G6 [cytoplasm] | several | - | - | -
KLMA 20587 mature LDSV Arf1p Sec3p Sec5p Sec6p Sec8p Sec10p Sec15p Exo70p Exo84p Sec4p Chc1p Clc1p | H2O [cytoplasm] + GTP [cytoplasm] + KLMA 20587 mature[Golgi] [Golgi] → H+ [cytoplasm] + phosphate [cytoplasm] + GDP [cytoplasm] + KLMA_20587_folding [cell envelope] | several | - | - | -
r_1554_5_fwd_complex_formation | KLMA_20587_folding [cell envelope] → r 1554 5 fwd complex [cytoplasm] | several | - | - | -
r_1554_5_rvs_complex_formation | KLMA_20587_folding [cell envelope] → r 1554 5 rvs complex [cytoplasm] | several | - | - | -
r_1563_5_fwd_complex_formation | KLMA_20587_folding [cell envelope] → r 1563 5 fwd complex [cytoplasm] | several | - | - | -
r_1563_5_rvs_complex_formation | KLMA_20587_folding [cell envelope] → r 1563 5 rvs complex [cytoplasm] | several | - | - | -
KLMA_20592_Post_translation_PSTA_sec_BIP_NEFS_complex | 9 ATP [cytoplasm] + 9 H2O [cytoplasm] + KLMA 20592 translocate 3 [cytoplasm] → 9 H+ [cytoplasm] + 9 ADP [cytoplasm] + 9 phosphate [cytoplasm] + KLMA_20592 [endoplasmic reticulum] | several | - | - | -
KLMA_20592_Survaliancecplx formation of misfoled protein_Yos9p_Hrd1p_Hrd3p | 8 Ubiquitin for Transfer [cytoplasm] + KLMA_20592_misf_G5 [endoplasmic reticulum] → 8 Ubiquitin [cytoplasm] + KLMA 20592 misf G6 [cytoplasm] | several | - | - | -
KLMA 20592 mature LDSV Arf1p Sec3p Sec5p Sec6p Sec8p Sec10p Sec15p Exo70p Exo84p Sec4p Chc1p Clc1p | H2O [cytoplasm] + GTP [cytoplasm] + KLMA 20592 mature[Golgi] [Golgi] → H+ [cytoplasm] + phosphate [cytoplasm] + GDP [cytoplasm] + KLMA_20592_folding [cell envelope] | several | - | - | -
r_1407_8_fwd_complex_formation | KLMA_20592_folding [cell envelope] → r 1407 8 fwd complex [cytoplasm] | several | - | - | -
r_1407_8_rvs_complex_formation | KLMA_20592_folding [cell envelope] → r 1407 8 rvs complex [cytoplasm] | several | - | - | -
r_1409_8_fwd_complex_formation | KLMA_20592_folding [cell envelope] → r 1409 8 fwd complex [cytoplasm] | several | - | - | -
r_1409_8_rvs_complex_formation | KLMA_20592_folding [cell envelope] → r 1409 8 rvs complex [cytoplasm] | several | - | - | -
r_1416_6_fwd_complex_formation | KLMA_20592_folding [cell envelope] → r 1416 6 fwd complex [cytoplasm] | several | - | - | -
r_1416_6_rvs_complex_formation | KLMA_20592_folding [cell envelope] → r 1416 6 rvs complex [cytoplasm] | several | - | - | -
r_1418_10_fwd_complex_formation | KLMA_20592_folding [cell envelope] → r 1418 10 fwd complex [cytoplasm] | several | - | - | -
r_1418_10_rvs_complex_formation | KLMA_20592_folding [cell envelope] → r 1418 10 rvs complex [cytoplasm] | several | - | - | -
r_1419_8_fwd_complex_formation | KLMA_20592_folding [cell envelope] → r 1419 8 fwd complex [cytoplasm] | several | - | - | -
r_1419_8_rvs_complex_formation | KLMA_20592_folding [cell envelope] → r 1419 8 rvs complex [cytoplasm] | several | - | - | -
r_1423_8_fwd_complex_formation | KLMA_20592_folding [cell envelope] → r 1423 8 fwd complex [cytoplasm] | several | - | - | -
r_1423_8_rvs_complex_formation | KLMA_20592_folding [cell envelope] → r 1423 8 rvs complex [cytoplasm] | several | - | - | -
r_1424_10_fwd_complex_formation | KLMA_20592_folding [cell envelope] → r 1424 10 fwd complex [cytoplasm] | several | - | - | -
r_1424_10_rvs_complex_formation | KLMA_20592_folding [cell envelope] → r 1424 10 rvs complex [cytoplasm] | several | - | - | -
r_1425_16_fwd_complex_formation | KLMA_20592_folding [cell envelope] → r 1425 16 fwd complex [cytoplasm] | several | - | - | -
r_1425_16_rvs_complex_formation | KLMA_20592_folding [cell envelope] → r 1425 16 rvs complex [cytoplasm] | several | - | - | -
r_1428_3_fwd_complex_formation | KLMA_20592_folding [cell envelope] → r 1428 3 fwd complex [cytoplasm] | several | - | - | -
r_1428_3_rvs_complex_formation | KLMA_20592_folding [cell envelope] → r 1428 3 rvs complex [cytoplasm] | several | - | - | -
r_1430_8_fwd_complex_formation | KLMA_20592_folding [cell envelope] → r 1430 8 fwd complex [cytoplasm] | several | - | - | -
r_1430_8_rvs_complex_formation | KLMA_20592_folding [cell envelope] → r 1430 8 rvs complex [cytoplasm] | several | - | - | -
r_1431_8_fwd_complex_formation | KLMA_20592_folding [cell envelope] → r 1431 8 fwd complex [cytoplasm] | several | - | - | -
r_1431_8_rvs_complex_formation | KLMA_20592_folding [cell envelope] → r 1431 8 rvs complex [cytoplasm] | several | - | - | -
r_1432_6_fwd_complex_formation | KLMA_20592_folding [cell envelope] → r 1432 6 fwd complex [cytoplasm] | several | - | - | -
r_1432_6_rvs_complex_formation | KLMA_20592_folding [cell envelope] → r 1432 6 rvs complex [cytoplasm] | several | - | - | -
r_1433_7_fwd_complex_formation | KLMA_20592_folding [cell envelope] → r 1433 7 fwd complex [cytoplasm] | several | - | - | -
r_1433_7_rvs_complex_formation | KLMA_20592_folding [cell envelope] → r 1433 7 rvs complex [cytoplasm] | several | - | - | -
r_1437_7_fwd_complex_formation | KLMA_20592_folding [cell envelope] → r 1437 7 fwd complex [cytoplasm] | several | - | - | -
r_1437_7_rvs_complex_formation | KLMA_20592_folding [cell envelope] → r 1437 7 rvs complex [cytoplasm] | several | - | - | -
r_1438_3_fwd_complex_formation | KLMA_20592_folding [cell envelope] → r 1438 3 fwd complex [cytoplasm] | several | - | - | -
r_1438_3_rvs_complex_formation | KLMA_20592_folding [cell envelope] → r 1438 3 rvs complex [cytoplasm] | several | - | - | -
r_1439_3_fwd_complex_formation | KLMA_20592_folding [cell envelope] → r 1439 3 fwd complex [cytoplasm] | several | - | - | -
r_1439_3_rvs_complex_formation | KLMA_20592_folding [cell envelope] → r 1439 3 rvs complex [cytoplasm] | several | - | - | -
r_1440_3_fwd_complex_formation | KLMA_20592_folding [cell envelope] → r 1440 3 fwd complex [cytoplasm] | several | - | - | -
r_1440_3_rvs_complex_formation | KLMA_20592_folding [cell envelope] → r 1440 3 rvs complex [cytoplasm] | several | - | - | -
r_1442_8_fwd_complex_formation | KLMA_20592_folding [cell envelope] → r 1442 8 fwd complex [cytoplasm] | several | - | - | -
r_1442_8_rvs_complex_formation | KLMA_20592_folding [cell envelope] → r 1442 8 rvs complex [cytoplasm] | several | - | - | -
r_1452_18_fwd_complex_formation | KLMA_20592_folding [cell envelope] → r 1452 18 fwd complex [cytoplasm] | several | - | - | -
r_1452_18_rvs_complex_formation | KLMA_20592_folding [cell envelope] → r 1452 18 rvs complex [cytoplasm] | several | - | - | -
r_1455_14_fwd_complex_formation | KLMA_20592_folding [cell envelope] → r 1455 14 fwd complex [cytoplasm] | several | - | - | -
r_1455_14_rvs_complex_formation | KLMA_20592_folding [cell envelope] → r 1455 14 rvs complex [cytoplasm] | several | - | - | -
r_1460_21_fwd_complex_formation | KLMA_20592_folding [cell envelope] → r 1460 21 fwd complex [cytoplasm] | several | - | - | -
r_1460_21_rvs_complex_formation | KLMA_20592_folding [cell envelope] → r 1460 21 rvs complex [cytoplasm] | several | - | - | -
r_1464_21_fwd_complex_formation | KLMA_20592_folding [cell envelope] → r 1464 21 fwd complex [cytoplasm] | several | - | - | -
r_1464_21_rvs_complex_formation | KLMA_20592_folding [cell envelope] → r 1464 21 rvs complex [cytoplasm] | several | - | - | -
r_1466_8_fwd_complex_formation | KLMA_20592_folding [cell envelope] → r 1466 8 fwd complex [cytoplasm] | several | - | - | -